# Fatty acid metabolism - Bacillus kandeliae
KEGG pathway bkn01212
Organism: Bacillus kandeliae (Prokaryotes > Bacteria > Bacilli > Bacillus)
The steps and any description are KEGG's general ones. This genome's genes are matched to them by orthology.
Only part of this genome's gene assignments is listed here.
Class: Pathway map

## Fatty acid biosynthesis, elongation (module M00083, complete in this genome)
Step 1: Acetyl-[acyl-carrier protein] + Malonyl-[acyl-carrier protein] => Acetoacetyl-[acp]. Acetyl-[acyl-carrier protein] + Malonyl-[acyl-carrier protein] <=> Acetoacetyl-[acp] + CO2 + Acyl-carrier protein (R04355, EC 2.3.1.179). Catalysed by 3-oxoacyl-[acyl-carrier-protein] synthase II: fabF (WDJ61_04985).
Step 2: Acetoacetyl-[acp] => (3R)-3-Hydroxybutanoyl-[acyl-carrier protein]. Reaction R04533.
Step 3: (3R)-3-Hydroxybutanoyl-[acyl-carrier protein] => But-2-enoyl-[acyl-carrier protein]. (3R)-3-Hydroxybutanoyl-[acyl-carrier protein] <=> But-2-enoyl-[acyl-carrier protein] + H2O (R04428, EC 4.2.1.59). Catalysed by 3-hydroxyacyl-[acyl-carrier-protein] dehydratase: fabZ (WDJ61_17155).
Step 4: But-2-enoyl-[acyl-carrier protein] => Butyryl-[acp]. Butyryl-[acp] + NAD+ <=> But-2-enoyl-[acyl-carrier protein] + NADH + H+ (R04429, EC 1.3.1.9). Catalysed by enoyl-[acyl-carrier protein] reductase I: fabI (WDJ61_05120). Alternatively: Butyryl-[acp] + NADP+ <=> But-2-enoyl-[acyl-carrier protein] + NADPH + H+ (R04430, EC 1.3.1.10, 1.3.1.104). Catalysed by enoyl-[acyl-carrier protein] reductase I: fabI; enoyl-[acyl-carrier protein] reductase III: fabL (WDJ61_04190).
Step 5: Butyryl-[acp] + Malonyl-[acyl-carrier protein] => 3-Oxohexanoyl-[acp]. Butyryl-[acp] + Malonyl-[acyl-carrier protein] <=> 3-Oxohexanoyl-[acp] + CO2 + Acyl-carrier protein (R04952, EC 2.3.1.179). Catalysed by 3-oxoacyl-[acyl-carrier-protein] synthase II: fabF.
Step 6: 3-Oxohexanoyl-[acp] => (3R)-3-Hydroxyhexanoyl-[acyl-carrier protein]. Reaction R04953.
Step 7: (3R)-3-Hydroxyhexanoyl-[acyl-carrier protein] => trans-Hex-2-enoyl-[acp]. (3R)-3-Hydroxyhexanoyl-[acyl-carrier protein] <=> trans-Hex-2-enoyl-[acp] + H2O (R04954, EC 4.2.1.59). Catalysed by 3-hydroxyacyl-[acyl-carrier-protein] dehydratase: fabZ.
Step 8: trans-Hex-2-enoyl-[acp] => Hexanoyl-[acp]. Hexanoyl-[acp] + NAD+ <=> trans-Hex-2-enoyl-[acp] + NADH + H+ (R04955, EC 1.3.1.9). Catalysed by enoyl-[acyl-carrier protein] reductase I: fabI. Alternatively: Hexanoyl-[acp] + NADP+ <=> trans-Hex-2-enoyl-[acp] + NADPH + H+ (R04956, EC 1.3.1.10, 1.3.1.104). Catalysed by enoyl-[acyl-carrier protein] reductase I: fabI; enoyl-[acyl-carrier protein] reductase III: fabL.
Step 9: Hexanoyl-[acp] + Malonyl-[acyl-carrier protein] => 3-Oxooctanoyl-[acp]. Hexanoyl-[acp] + Malonyl-[acyl-carrier protein] <=> 3-Oxooctanoyl-[acp] + CO2 + Acyl-carrier protein (R04957, EC 2.3.1.179). Catalysed by 3-oxoacyl-[acyl-carrier-protein] synthase II: fabF.
Step 10: 3-Oxooctanoyl-[acp] => (3R)-3-Hydroxyoctanoyl-[acyl-carrier protein]. Reaction R04536.
Step 11: (3R)-3-Hydroxyoctanoyl-[acyl-carrier protein] => trans-Oct-2-enoyl-[acp]. (3R)-3-Hydroxyoctanoyl-[acyl-carrier protein] <=> trans-Oct-2-enoyl-[acp] + H2O (R04537, EC 4.2.1.59). Catalysed by 3-hydroxyacyl-[acyl-carrier-protein] dehydratase: fabZ.
Step 12: trans-Oct-2-enoyl-[acp] => Octanoyl-[acp]. Octanoyl-[acp] + NAD+ <=> trans-Oct-2-enoyl-[acp] + NADH + H+ (R04958, EC 1.3.1.9). Catalysed by enoyl-[acyl-carrier protein] reductase I: fabI. Alternatively: Octanoyl-[acp] + NADP+ <=> trans-Oct-2-enoyl-[acp] + NADPH + H+ (R04959, EC 1.3.1.10, 1.3.1.104). Catalysed by enoyl-[acyl-carrier protein] reductase I: fabI; enoyl-[acyl-carrier protein] reductase III: fabL.
Step 13: Octanoyl-[acp] + Malonyl-[acyl-carrier protein] => 3-Oxodecanoyl-[acp]. Octanoyl-[acp] + Malonyl-[acyl-carrier protein] <=> 3-Oxodecanoyl-[acp] + CO2 + Acyl-carrier protein (R04960, EC 2.3.1.179). Catalysed by 3-oxoacyl-[acyl-carrier-protein] synthase II: fabF.
Step 14: 3-Oxodecanoyl-[acp] => (3R)-3-Hydroxydecanoyl-[acyl-carrier protein]. Reaction R04534.
Step 15: (3R)-3-Hydroxydecanoyl-[acyl-carrier protein] => trans-Dec-2-enoyl-[acp]. (3R)-3-Hydroxydecanoyl-[acyl-carrier protein] <=> trans-Dec-2-enoyl-[acp] + H2O (R04535, EC 4.2.1.59). Catalysed by 3-hydroxyacyl-[acyl-carrier-protein] dehydratase: fabZ.
Step 16: trans-Dec-2-enoyl-[acp] => Decanoyl-[acp]. Decanoyl-[acp] + NAD+ <=> trans-Dec-2-enoyl-[acp] + NADH + H+ (R04961, EC 1.3.1.9). Catalysed by enoyl-[acyl-carrier protein] reductase I: fabI. Alternatively: Decanoyl-[acp] + NADP+ <=> trans-Dec-2-enoyl-[acp] + NADPH + H+ (R04962, EC 1.3.1.10, 1.3.1.104). Catalysed by enoyl-[acyl-carrier protein] reductase I: fabI; enoyl-[acyl-carrier protein] reductase III: fabL.
Step 17: Decanoyl-[acp] + Malonyl-[acyl-carrier protein] => 3-Oxododecanoyl-[acp]. Decanoyl-[acp] + Malonyl-[acyl-carrier protein] <=> 3-Oxododecanoyl-[acp] + CO2 + Acyl-carrier protein (R04963, EC 2.3.1.179). Catalysed by 3-oxoacyl-[acyl-carrier-protein] synthase II: fabF.
Step 18: 3-Oxododecanoyl-[acp] => (3R)-3-Hydroxydodecanoyl-[acyl-carrier protein]. Reaction R04964.
Step 19: (3R)-3-Hydroxydodecanoyl-[acyl-carrier protein] => trans-Dodec-2-enoyl-[acp]. (3R)-3-Hydroxydodecanoyl-[acyl-carrier protein] <=> trans-Dodec-2-enoyl-[acp] + H2O (R04965, EC 4.2.1.59). Catalysed by 3-hydroxyacyl-[acyl-carrier-protein] dehydratase: fabZ.
Step 20: trans-Dodec-2-enoyl-[acp] => Dodecanoyl-[acyl-carrier protein]. Dodecanoyl-[acyl-carrier protein] + NAD+ <=> trans-Dodec-2-enoyl-[acp] + NADH + H+ (R04724, EC 1.3.1.9). Catalysed by enoyl-[acyl-carrier protein] reductase I: fabI. Alternatively: Dodecanoyl-[acyl-carrier protein] + NADP+ <=> trans-Dodec-2-enoyl-[acp] + NADPH + H+ (R04725, EC 1.3.1.10, 1.3.1.104). Catalysed by enoyl-[acyl-carrier protein] reductase I: fabI; enoyl-[acyl-carrier protein] reductase III: fabL.
Step 21: Dodecanoyl-[acyl-carrier protein] + Malonyl-[acyl-carrier protein] => 3-Oxotetradecanoyl-[acp]. Dodecanoyl-[acyl-carrier protein] + Malonyl-[acyl-carrier protein] <=> 3-Oxotetradecanoyl-[acp] + CO2 + Acyl-carrier protein (R04726, EC 2.3.1.179). Catalysed by 3-oxoacyl-[acyl-carrier-protein] synthase II: fabF.
Step 22: 3-Oxotetradecanoyl-[acp] => (3R)-3-Hydroxytetradecanoyl-[acyl-carrier protein]. Reaction R04566.
Step 23: (3R)-3-Hydroxytetradecanoyl-[acyl-carrier protein] => trans-Tetradec-2-enoyl-[acp]. (3R)-3-Hydroxytetradecanoyl-[acyl-carrier protein] <=> trans-Tetradec-2-enoyl-[acp] + H2O (R04568, EC 4.2.1.59). Catalysed by 3-hydroxyacyl-[acyl-carrier-protein] dehydratase: fabZ.
Step 24: trans-Tetradec-2-enoyl-[acp] => Tetradecanoyl-[acp]. Tetradecanoyl-[acp] + NAD+ <=> trans-Tetradec-2-enoyl-[acp] + NADH + H+ (R04966, EC 1.3.1.9). Catalysed by enoyl-[acyl-carrier protein] reductase I: fabI. Alternatively: Tetradecanoyl-[acp] + NADP+ <=> trans-Tetradec-2-enoyl-[acp] + NADPH + H+ (R04967, EC 1.3.1.10, 1.3.1.104). Catalysed by enoyl-[acyl-carrier protein] reductase I: fabI; enoyl-[acyl-carrier protein] reductase III: fabL.
Step 25: Tetradecanoyl-[acp] + Malonyl-[acyl-carrier protein] => 3-Oxohexadecanoyl-[acp]. Tetradecanoyl-[acp] + Malonyl-[acyl-carrier protein] <=> 3-Oxohexadecanoyl-[acp] + CO2 + Acyl-carrier protein (R04968, EC 2.3.1.179). Catalysed by 3-oxoacyl-[acyl-carrier-protein] synthase II: fabF.
Step 26: 3-Oxohexadecanoyl-[acp] => (3R)-3-Hydroxypalmitoyl-[acyl-carrier protein]. Reaction R04543.
Step 27: (3R)-3-Hydroxypalmitoyl-[acyl-carrier protein] => trans-Hexadec-2-enoyl-[acp]. (3R)-3-Hydroxypalmitoyl-[acyl-carrier protein] <=> trans-Hexadec-2-enoyl-[acp] + H2O (R04544, EC 4.2.1.59). Catalysed by 3-hydroxyacyl-[acyl-carrier-protein] dehydratase: fabZ.
Step 28: trans-Hexadec-2-enoyl-[acp] => Hexadecanoyl-[acp]. Hexadecanoyl-[acp] + NAD+ <=> trans-Hexadec-2-enoyl-[acp] + NADH + H+ (R04969, EC 1.3.1.9). Catalysed by enoyl-[acyl-carrier protein] reductase I: fabI. Alternatively: Hexadecanoyl-[acp] + NADP+ <=> trans-Hexadec-2-enoyl-[acp] + NADPH + H+ (R04970, EC 1.3.1.10, 1.3.1.104). Catalysed by enoyl-[acyl-carrier protein] reductase I: fabI; enoyl-[acyl-carrier protein] reductase III: fabL.

## Further reactions
- Acetyl-CoA => Malonyl-CoA. ATP + Acetyl-CoA + HCO3- <=> ADP + Orthophosphate + Malonyl-CoA (R00742, EC 6.4.1.2). Catalysed by acetyl-CoA carboxylase carboxyl transferase subunit beta: accD (WDJ61_13620); acetyl-CoA carboxylase biotin carboxyl carrier protein: WDJ61_07340.
- Malonyl-CoA => Malonyl-[acyl-carrier protein]. Malonyl-CoA + Acyl-carrier protein <=> CoA + Malonyl-[acyl-carrier protein] (R01626, EC 2.3.1.39). Catalysed by [acyl-carrier-protein] S-malonyltransferase: fabD (WDJ61_06650).
- Hexadecanoyl-[acp] => 3-Oxostearoyl-[acp]. Hexadecanoyl-[acp] + Malonyl-[acyl-carrier protein] <=> 3-Oxostearoyl-[acp] + Acyl-carrier protein + CO2 (R07762, EC 2.3.1.179). Catalysed by 3-oxoacyl-[acyl-carrier-protein] synthase II: fabF.
- (3R)-3-Hydroxyoctadecanoyl-[acyl-carrier protein] => (2E)-Octadecenoyl-[acp]. (3R)-3-Hydroxyoctadecanoyl-[acyl-carrier protein] <=> (2E)-Octadecenoyl-[acp] + H2O (R07764, EC 2.3.1.-, 4.2.1.-). Catalysed by 3-hydroxyacyl-[acyl-carrier-protein] dehydratase: fabZ.
- (2E)-Octadecenoyl-[acp] => Octadecanoyl-[acyl-carrier protein]. (2E)-Octadecenoyl-[acp] + NADH + H+ <=> Octadecanoyl-[acyl-carrier protein] + NAD+ (R07765, EC 1.3.1.9). Catalysed by enoyl-[acyl-carrier protein] reductase I: fabI.

## Modules complete in this genome
- Fatty acid biosynthesis, elongation (M00083)
